pcSecPichia (edkerk/pcSecYeastSpecies): Transport (part 1 of 31)
Organism: Komagataella phaffii GS115
6203 reactions and 186 genes.
The model file names no subsystems; reactions are grouped by the subsystem or pathway that their identifiers have in BiGG, VMH, KEGG or MetaCyc, so a group may be only a fragment of its pathway.

- ADP [cytoplasm] <=> ADP [nucleus]. ADP transport into nucleus, no gene assigned.
- (alpha-D-Mannosyl)4-beta-D-mannosyl-diacetylchitobiosyldiphosphodolichol [cytoplasm] <=> (alpha-D-Mannosyl)4-beta-D-mannosyl-diacetylchitobiosyldiphosphodolichol [endoplasmic reticulum]. (GlcNAc)2(Man)5(PP-Dol)1 Transport, ER, no gene assigned.
- sphingosine 1-phosphate [cytoplasm] <=> sphingosine 1-phosphate [endoplasmic reticulum]. Sphingosine transport, ER, no gene assigned.
- (Man)1 (Ser/Thr)1 [endoplasmic reticulum] <=> (Man)1 (Ser/Thr)1 [Golgi]. O-linked mannosyl transport, Golgi, no gene assigned.
- Chitin (monomer) [Golgi] <=> Chitin (monomer) [cytoplasm]. Chitin transport, Golgi, no gene assigned.
- Chitin (monomer) [extracellular] <=> Chitin (monomer) [cytoplasm]. chitin permease, no gene assigned.
- Mannan [cytoplasm] <=> Mannan [Golgi]. Mannan transport into Golgi, no gene assigned.
- Average acyl-CoA [cytoplasm] <=> Average acyl-CoA [mitochondrion]. Average fatty acyl-CoA transport into mitochondria, no gene assigned.
- Average fatty acid [cytoplasm] <=> Average fatty acid [mitochondrion]. Average fatty acid transport into mitochondria, no gene assigned.
- Cardiolipin, yeast-specific [mitochondrion] <=> Cardiolipin, yeast-specific [cytoplasm]. Cardiolipin transport to cytosol for phospholipid composition, no gene assigned.
- NADH [cytoplasm] <=> NADH [endoplasmic reticulum]. NADH transport into ER, no gene assigned.
- NAD+ [cytoplasm] <=> NAD+ [endoplasmic reticulum]. NAD transport into ER, no gene assigned.
- NADPH [cytoplasm] <=> NADPH [endoplasmic reticulum]. NADPH transport into ER, no gene assigned.
- NADP [cytoplasm] <=> NADP [endoplasmic reticulum]. NADP transport into ER, no gene assigned.
- D-glucosaminylphosphatidylinositol [cytoplasm] => D-glucosaminylphosphatidylinositol [endoplasmic reticulum]. D-glucosaminylphosphatidylinositol flipping to ER, no gene assigned.
- 1,2-Diacylglycerol, yeast-specific [cytoplasm] <=> 1,2-Diacylglycerol, yeast-specific [endoplasmic reticulum]. Diacylglycerol transport into ER, no gene assigned.
- phosphatidylethanolamine, yeast-specific [cytoplasm] <=> phosphatidylethanolamine, yeast-specific [endoplasmic reticulum]. Phosphatidylethanolamine transport into ER, no gene assigned.
- Phosphatidate, yeast-specific [cytoplasm] <=> Phosphatidate, yeast-specific [endoplasmic reticulum]. Phosphatidate transport into ER, no gene assigned.
- Dolichol [cytoplasm] <=> Dolichol [endoplasmic reticulum]. Dolichol transport, ER, no gene assigned.
- 1-Phosphatidyl-1D-myo-inositol 4-phosphate [cytoplasm] <=> 1-Phosphatidyl-1D-myo-inositol 4-phosphate [nucleus]. 1-Phosphatidyl-1D-myo-inositol 4-phosphate nuclear transport, no gene assigned.
- H+ [extracellular] + D-Alanine [extracellular] <=> H+ [cytoplasm] + D-Alanine [cytoplasm]. D-alanine reversible transport via proton symport, no gene assigned.
- H+ [extracellular] + D-Phenylalanine [extracellular] <=> H+ [cytoplasm] + D-Phenylalanine [cytoplasm]. D-phenylalanine reversible transport via proton symport, no gene assigned.
- H+ [extracellular] + Fumarate [extracellular] <=> H+ [cytoplasm] + Fumarate [cytoplasm]. fumarate reversible transport via symport, no gene assigned.
- FADH2 [mitochondrion] + Fumarate [cytoplasm] => FAD [mitochondrion] + Succinate [cytoplasm]. fumarate reductase, cytosolic/mitochondrial, encoded by PAS_chr3_0225.
- L-Malate [mitochondrion] + Succinate [cytoplasm] => L-Malate [cytoplasm] + Succinate [mitochondrion]. malate/succinate mitochondrial shuttle, encoded by PAS_chr1-1_0401.
- H+ [extracellular] + L-Malate [extracellular] <=> H+ [cytoplasm] + L-Malate [cytoplasm]. L-malate reversible transport via proton symport, no gene assigned.
- 2-Oxoglutarate [cytoplasm] + L-Malate [peroxisome] <=> L-Malate [cytoplasm] + 2-Oxoglutarate [peroxisome]. alpha-ketoglutarate/malate transporter into peroxisomes, no gene assigned.
- L-Malate [cytoplasm] + Succinate [mitochondrion] => L-Malate [mitochondrion] + Succinate [cytoplasm]. malate/succinate mitochondrial shuttle, encoded by PAS_chr1-1_0401.
- L-Malate [mitochondrion] + Succinate [cytoplasm] => L-Malate [cytoplasm] + Succinate [mitochondrion]. malate/succinate mitochondrial shuttle, encoded by PAS_chr4_0877.
- L-Malate [cytoplasm] + Succinate [mitochondrion] => L-Malate [mitochondrion] + Succinate [cytoplasm]. malate/succinate mitochondrial shuttle, encoded by PAS_chr4_0877.
- L-Malate [mitochondrion] + Citrate [cytoplasm] => L-Malate [cytoplasm] + Citrate [mitochondrion]. citrate transport, mitochondrial, encoded by PAS_chr3_0177.
- Phosphoenolpyruvate [cytoplasm] + Citrate [mitochondrion] => Citrate [cytoplasm] + Phosphoenolpyruvate [mitochondrion]. citrate transport, mitochondrial, encoded by PAS_chr3_0177.
- Citrate [cytoplasm] <=> Citrate [peroxisome]. Citrate transport into peroxisomes via diffusion, no gene assigned.
- Citrate [cytoplasm] + Phosphoenolpyruvate [mitochondrion] => Phosphoenolpyruvate [cytoplasm] + Citrate [mitochondrion]. citrate transport, mitochondrial, encoded by PAS_chr3_0177.
- L-Malate [cytoplasm] + Citrate [mitochondrion] => L-Malate [mitochondrion] + Citrate [cytoplasm]. citrate transport, mitochondrial, encoded by PAS_chr3_0177.
- L-Malate [mitochondrion] + Citrate [cytoplasm] => L-Malate [cytoplasm] + Citrate [mitochondrion]. citrate transport, mitochondrial, encoded by PAS_chr1-4_0420.
- L-Malate [cytoplasm] + Citrate [mitochondrion] => L-Malate [mitochondrion] + Citrate [cytoplasm]. citrate transport, mitochondrial, encoded by PAS_chr1-4_0420.
- L-Malate [mitochondrion] + Citrate [cytoplasm] => L-Malate [cytoplasm] + Citrate [mitochondrion]. citrate transport, mitochondrial, encoded by PAS_chr3_0769.
- L-Malate [cytoplasm] + Citrate [mitochondrion] => L-Malate [mitochondrion] + Citrate [cytoplasm]. citrate transport, mitochondrial, encoded by PAS_chr3_0769.
- Isocitrate [mitochondrion] + Citrate [cytoplasm] => Isocitrate [cytoplasm] + Citrate [mitochondrion]. citrate transport, mitochondrial, encoded by PAS_chr3_0177.
- Isocitrate [cytoplasm] + Citrate [mitochondrion] => Isocitrate [mitochondrion] + Citrate [cytoplasm]. citrate transport, mitochondrial, encoded by PAS_chr3_0177.
- Isocitrate [mitochondrion] + Citrate [cytoplasm] => Isocitrate [cytoplasm] + Citrate [mitochondrion]. citrate transport, mitochondrial, encoded by PAS_chr3_0769.
- Isocitrate [cytoplasm] + Citrate [mitochondrion] => Isocitrate [mitochondrion] + Citrate [cytoplasm]. citrate transport, mitochondrial, encoded by PAS_chr3_0769.
- L-Malate [cytoplasm] + 2-Oxoglutarate [mitochondrion] => 2-Oxoglutarate [cytoplasm] + L-Malate [mitochondrion]. alpha-ketoglutarate/malate transporter, encoded by PAS_chr3_0040.
- 2-Oxoglutarate [cytoplasm] + Oxaloglutarate [mitochondrion] => 2-Oxoglutarate [mitochondrion] + Oxaloglutarate [cytoplasm]. 2-oxodicarboylate transporter, mitochondrial, encoded by PAS_chr3_0040.
- 2-Oxoglutarate [mitochondrion] + Oxaloglutarate [cytoplasm] => 2-Oxoglutarate [cytoplasm] + Oxaloglutarate [mitochondrion]. 2-oxodicarboylate transporter, mitochondrial, encoded by PAS_chr3_0040.
- 2-Oxoglutarate [cytoplasm] + 2-Oxoadipate [mitochondrion] => 2-Oxoglutarate [mitochondrion] + 2-Oxoadipate [cytoplasm]. 2-oxoadipate shuttle (cytosol/mitochondria), encoded by PAS_chr3_0040.
- 2-Oxoglutarate [mitochondrion] + 2-Oxoadipate [cytoplasm] => 2-Oxoglutarate [cytoplasm] + 2-Oxoadipate [mitochondrion]. 2-oxoadipate shuttle (cytosol/mitochondria), encoded by PAS_chr3_0040.
- Phosphate [mitochondrion] + L-Malate [cytoplasm] => Phosphate [cytoplasm] + L-Malate [mitochondrion]. malate transport, mitochondrial, encoded by PAS_chr1-1_0402.
- Phosphate [mitochondrion] + L-Malate [cytoplasm] => Phosphate [cytoplasm] + L-Malate [mitochondrion]. malate transport, mitochondrial, encoded by PAS_chr4_0877.
- Phosphate [mitochondrion] + Succinate [cytoplasm] => Phosphate [cytoplasm] + Succinate [mitochondrion]. succinate transport, mitochondrial, encoded by PAS_chr4_0877.
- Fumarate [mitochondrion] + Succinate [cytoplasm] => Succinate [mitochondrion] + Fumarate [cytoplasm]. succinate-fumarate transport, mitochondrial, encoded by PAS_chr4_0877.
- Fumarate [mitochondrion] + Succinate [cytoplasm] => Succinate [mitochondrion] + Fumarate [cytoplasm]. succinate-fumarate transport, mitochondrial, encoded by PAS_chr4_0688.
- Fumarate [mitochondrion] + Succinate [cytoplasm] => Succinate [mitochondrion] + Fumarate [cytoplasm]. succinate-fumarate transport, mitochondrial, encoded by PAS_chr2-1_0166.
- Indole-3-acetaldehyde [cytoplasm] <=> Indole-3-acetaldehyde [extracellular]. Indoleacetaldehyde transport (extracellular), no gene assigned.
- H+ [extracellular] + Inosine [extracellular] => H+ [cytoplasm] + Inosine [cytoplasm]. inosine transport in via proton symport, no gene assigned.
- Phosphatidate, yeast-specific [cytoplasm] <=> Phosphatidate, yeast-specific [mitochondrion]. phosphatidate reversible transport, mitochondrial, yeast-specific, no gene assigned.
- Riboflavin [extracellular] + H+ [extracellular] => H+ [cytoplasm] + Riboflavin [cytoplasm]. riboflavin transport in via proton symport, no gene assigned.
- H+ [extracellular] + Thymidine [extracellular] => H+ [cytoplasm] + Thymidine [cytoplasm]. thymidine transport in via proton symport, no gene assigned.
- BDOH [cytoplasm] <=> BDOH [extracellular]. (R,R)-butanediol transport, no gene assigned.
- Sulfur [extracellular] => Sulfur [cytoplasm]. sulfur diffusion, no gene assigned.
- Sulfur [cytoplasm] <=> Sulfur [mitochondrion]. sulfur diffusion, no gene assigned.
- Palmitoyl-CoA [cytoplasm] <=> Palmitoyl-CoA [endoplasmic reticulum]. Palmitoyl-CoA transport, no gene assigned.
- Acetate [endoplasmic reticulum] <=> Acetate [cytoplasm]. Acetate transport into ER, no gene assigned.
- Acetate [cytoplasm] => Acetate [extracellular]. acetate transporter, encoded by PAS_chr1-1_0418.
- H+ [extracellular] + Acetate [extracellular] => H+ [cytoplasm] + Acetate [cytoplasm]. acetate reversible transport via proton symport, encoded by PAS_chr3_0606. Closed in the default model.
- Acetate [extracellular] => Acetate [cytoplasm]. acetate transporter, encoded by PAS_chr1-1_0418.
- Phosphate [endoplasmic reticulum] + H+ [endoplasmic reticulum] <=> H+ [cytoplasm] + Phosphate [cytoplasm]. phosphate ER transport via symport, no gene assigned.
- ATP [cytoplasm] <=> ATP [endoplasmic reticulum]. ATP transport into ER via diffusion, no gene assigned.
- ADP [cytoplasm] <=> ADP [endoplasmic reticulum]. ADP transport into ER via diffusion, no gene assigned.
- phosphatidyl-1D-myo-inositol, yeast-specific [endoplasmic reticulum] <=> phosphatidyl-1D-myo-inositol, yeast-specific [cytoplasm]. Phosphatidylinositol transport into ER, no gene assigned.
- CDP [endoplasmic reticulum] <=> CDP [cytoplasm]. CDP tranport into peroxisomes via diffusion, no gene assigned.
- UDP-glucose [cytoplasm] <=> UDP-glucose [endoplasmic reticulum]. UDP-D-glucose transport to ER, no gene assigned.
- CTP [cytoplasm] <=> CTP [endoplasmic reticulum]. CTP transport into ER via diffusion, no gene assigned.
- ATP [cytoplasm] + ADP [endoplasmic reticulum] <=> ADP [cytoplasm] + ATP [endoplasmic reticulum]. ADP-ATP ER transport, no gene assigned.
- GDP-D-mannose [cytoplasm] <=> GDP-D-mannose [endoplasmic reticulum]. GDP-D-Mannose transport into ER, no gene assigned.
- L-Cystine [endoplasmic reticulum] <=> L-Cystine [cytoplasm]. L-Cystine ER transport, no gene assigned.
- UMP [endoplasmic reticulum] => UMP [cytoplasm]. UMP transport, no gene assigned.
- acyl carrier protein [extracellular] => acyl carrier protein [cytoplasm]. acp permease, no gene assigned.
- acyl carrier protein [mitochondrion] <=> acyl carrier protein [cytoplasm]. Acyl carrier protein transport, mitochondrial, no gene assigned.
- Chitosan [extracellular] <=> Chitosan [cytoplasm]. Chitosan permease, no gene assigned.
- Biomass [cytoplasm] => Biomass [extracellular]. Growth, no gene assigned.
- H+ [cytoplasm] + Phosphate [cytoplasm] <=> Phosphate [Golgi] + H+ [Golgi]. Orthophosphate golgi transport, no gene assigned.
- ATP [cytoplasm] + ADP [Golgi] + H+ [Golgi] <=> H+ [cytoplasm] + ADP [cytoplasm] + ATP [Golgi]. ADP-ATP golgi transport, no gene assigned.
- Nicotinamide [cytoplasm] <=> Nicotinamide [mitochondrion]. Nicotinamine Mitochondrial permease, no gene assigned.
- O-Acetyl-L-homoserine [cytoplasm] <=> O-Acetyl-L-homoserine [mitochondrion]. O-acetyl-L-homoserine mitochondrial permease, no gene assigned.
- L-Homoserine [mitochondrion] <=> L-Homoserine [cytoplasm]. L-homoserine mitochondrial permease, no gene assigned.
- 1-Pyrroline-5-carboxylate [mitochondrion] <=> 1-Pyrroline-5-carboxylate [cytoplasm]. 1-Pyrroline-5-carboxylate transport into mitochondria, no gene assigned.
- Reduced glutathione [mitochondrion] <=> Reduced glutathione [cytoplasm]. Glutathione transport into mitochondria, no gene assigned.
- Reduced glutathione [cytoplasm] <=> Reduced glutathione [endoplasmic reticulum]. gthrd transport into ER, no gene assigned.
- H2O [vacuole] + Reduced glutathione [cytoplasm] + ATP [vacuole] => Phosphate [vacuole] + H+ [vacuole] + ADP [vacuole] + Reduced glutathione [vacuole]. Reduced glutathione via ABC system (vacuolar), encoded by PAS_chr1-4_0619.
- O-Acetyl-L-serine [cytoplasm] <=> O-Acetyl-L-serine [mitochondrion]. O-acetyl-L-serine mitochondrial permease, no gene assigned.
- N-Acetylornithine [cytoplasm] => N-Acetylornithine [mitochondrion]. N2-acetyl-L-ornithine mitochondrial permease, no gene assigned. Closed in the default model.
- (S)-Dihydroorotate [cytoplasm] <=> (S)-Dihydroorotate [mitochondrion]. dihydroorotate mitochondrial permease, no gene assigned.
- (S)-2-Acetolactate [mitochondrion] <=> (S)-2-Acetolactate [cytoplasm]. 2-acetolactate mitochondrial permease, no gene assigned.
- Carbamoyl phosphate [cytoplasm] <=> Carbamoyl phosphate [mitochondrion]. carbamoyl phosphate mitochondrial permease, no gene assigned.
- Coproporphyrinogen III [cytoplasm] <=> Coproporphyrinogen III [mitochondrion]. coproporphyrinogen III mitochondrial permease, no gene assigned.
- Homocitrate [cytoplasm] <=> Homocitrate [mitochondrion]. Homocitrate transport into mitochondria, no gene assigned.
- L-Lactaldehyde [cytoplasm] <=> L-Lactaldehyde [mitochondrion]. lactaldehyd mitochondrial permease, no gene assigned.
- L-Kynurenine [cytoplasm] <=> L-Kynurenine [mitochondrion]. L-kynurenine mitochondrial permease, no gene assigned.
- trasn,trans,cis-Geranylgeranyl diphosphate [cytoplasm] <=> trasn,trans,cis-Geranylgeranyl diphosphate [mitochondrion]. trans,trans,cis-Geranylgeranyl diphosphate transport into mitochondria, no gene assigned.
- (R)-2,3-Dihydroxy-3-methylpentanoate [mitochondrion] <=> (R)-2,3-Dihydroxy-3-methylpentanoate [cytoplasm]. (R)-2,3-Dihydroxy-3-methylpentanoate mitochondrial transport, no gene assigned.
- Crotonoyl-CoA [peroxisome] <=> Crotonoyl-CoA [cytoplasm]. Crotonoyl-CoA transport into peroxisomes via diffusion, no gene assigned.
- Dihydroxyacetone [vacuole] <=> Dihydroxyacetone [cytoplasm]. Dihydroxyacetone transport via facilitated diffusion, no gene assigned.
- Dihydroxyacetone [peroxisome] <=> Dihydroxyacetone [cytoplasm]. Dihydroxyacetone peroxisomal transport, no gene assigned.
- GDP [cytoplasm] + GTP [vacuole] <=> GTP [cytoplasm] + GDP [vacuole]. GDP-GTP transport into vacuole, no gene assigned.
- D-Mannose [vacuole] <=> D-Mannose [cytoplasm]. Mannose transport, no gene assigned.
- GTP [cytoplasm] <=> GTP [vacuole]. GTP transport into vacuole via diffusion, no gene assigned.
- D-Mannitol [extracellular] <=> D-Mannitol [cytoplasm]. D-mannitol transport via passive diffusion, no gene assigned.
- Methanol [cytoplasm] <=> Methanol [extracellular]. Methanol extracellular transport, no gene assigned.
- Methanol [cytoplasm] <=> Methanol [peroxisome]. Methanol peroxisomal transport, no gene assigned.
- Oxygen [peroxisome] <=> Oxygen [cytoplasm]. oxygen peroxisomal transport, no gene assigned.
- phosphatidylserine, yeast-specific [cytoplasm] <=> phosphatidylserine, yeast-specific [vacuole]. phosphatidylserine vacuolar transport, yeast-specific, no gene assigned.
- phosphatidylethanolamine, yeast-specific [cytoplasm] <=> phosphatidylethanolamine, yeast-specific [vacuole]. phosphatidylethanolamine vacuolar transport, yeast-specific, no gene assigned.
- L-Arabinitol [extracellular] <=> L-Arabinitol [cytoplasm]. L-arabinitol transport via passive diffusion, no gene assigned.
- Glycerol 3-phosphate [cytoplasm] <=> Glycerol 3-phosphate [mitochondrion]. glycerol-3-phosphate shuttle, no gene assigned.
- phosphatidylserine, yeast-specific [cytoplasm] <=> phosphatidylserine, yeast-specific [mitochondrion]. phosphatidylserine mitochondrial  transport, yeast-specific, no gene assigned.
- phosphatidylethanolamine, yeast-specific [cytoplasm] <=> phosphatidylethanolamine, yeast-specific [mitochondrion]. phosphatidylethanolamine mitochondrial transport, yeast-specific, no gene assigned.
- Glyceraldehyde 3-phosphate [peroxisome] <=> Glyceraldehyde 3-phosphate [cytoplasm]. Glyceraldehyde 3-phosphate peroxisomal transport, no gene assigned.
- Formaldehyde [peroxisome] <=> Formaldehyde [cytoplasm]. formaldehyde peroxisomal transport, no gene assigned.
- D-Xylulose 5-phosphate [cytoplasm] <=> D-Xylulose 5-phosphate [peroxisome]. xylulose-5-phosphate transport, no gene assigned.
- D-Arabitol [cytoplasm] <=> D-Arabitol [extracellular]. D-arabinitol transport via passive diffusion, no gene assigned.
- fab [cytoplasm] => fab [extracellular]. FAB transport, no gene assigned.
- rol [cytoplasm] => rol [extracellular]. ROL transport, no gene assigned. Closed in the default model.
- Dihydroxyacetone phosphate [peroxisome] <=> Dihydroxyacetone phosphate [cytoplasm]. Dihydroxyacetone phosphate transport from peroxisomes, no gene assigned.
- Dihydroxyacetone phosphate [cytoplasm] => Dihydroxyacetone phosphate [vacuole]. Dihydroxyacetone phosphotransferase, no gene assigned.
- tetradecanoate [peroxisome] => tetradecanoate [cytoplasm]. Tetradecanoate transport out of peroxisome, no gene assigned.
- tetradecenoate [peroxisome] => tetradecenoate [cytoplasm]. Tetradecenoate transport out of peroxisome, no gene assigned.
- Hexadecanoate [peroxisome] => Hexadecanoate [cytoplasm]. Hexadecanoate transport out of peroxisome, no gene assigned.
- Hexadecanoate [cytoplasm] <=> hdca [endoplasmic reticulum]. Hexadecanoate transport into ER, no gene assigned.
- Hexadecenoate [peroxisome] => Hexadecenoate [cytoplasm]. Hexadecenoate transport out of peroxisome, no gene assigned.
- octadecanoate [peroxisome] => octadecanoate [cytoplasm]. Octadecanoate transport out of peroxisome, no gene assigned.
- octadecenoate [peroxisome] => octadecenoate [cytoplasm]. Octadecenoate transport out of peroxisome, no gene assigned.
- octadecenoate [cytoplasm] <=> ocdcea [endoplasmic reticulum]. oleate transport into ER, no gene assigned.
- octadecadienoate [peroxisome] => octadecadienoate [cytoplasm]. Octadecadienoate transport out of peroxisome, no gene assigned.
- (9Z,12Z,15Z)-Octadecatrienoic acid [peroxisome] => (9Z,12Z,15Z)-Octadecatrienoic acid [cytoplasm]. Octadecadienoate transport out of peroxisome, no gene assigned.
- hexacosanoate [peroxisome] => hexacosanoate [cytoplasm]. Hexacosanoate transport out of peroxisome, no gene assigned.
- GTP [cytoplasm] <=> GTP [endoplasmic reticulum]. GTP transport into ER, no gene assigned.
- GTP [cytoplasm] <=> GDP [endoplasmic reticulum]. GDP transport into ER, no gene assigned.
- Oxidized glutathione [cytoplasm] <=> Oxidized glutathione [endoplasmic reticulum]. gthox transport into ER, no gene assigned.
- Hexacosanoyl-CoA [cytoplasm] <=> Hexacosanoyl-CoA [endoplasmic reticulum]. hexccoa transport into ER, no gene assigned.
- Ethanolamine phosphate [cytoplasm] <=> ethamp [endoplasmic reticulum]. Ethanolamine phosphate transport into ER, no gene assigned.
- Ceramide-3 (Phytosphingosine:n-C26:0OH) [cytoplasm] <=> Ceramide 3 Phytosphingosinen C260OH C44H89NO5 [endoplasmic reticulum]. Ceramide-3 (Phytosphingosine:n-C26:0OH) transport into ER, no gene assigned.
- 6-(alpha-D-glucosaminyl)-1-phosphatidyl-1D-myo-inositol [cytoplasm] => 6-(alpha-D-glucosaminyl)-1-phosphatidyl-1D-myo-inositol [endoplasmic reticulum]. GPI-anchor assembly, no gene assigned.
- 5 H+ [mitochondrion] + NADH [mitochondrion] + Ubiquinone-6 [mitochondrion] => NAD+ [mitochondrion] + Ubiquinol-6 [mitochondrion] + 4 H+ [mitochondrial membrane]. NADH dehydrogenase, mitochondrial, encoded by PAS_chr2-1_0456 and PAS_chr3_0808 and PAS_chr4_0120 and PAS_chr2-2_0366 and PAS_chr2-2_0235 and PAS_chr3_0585 and PAS_chr3_0619 and PAS_chr2-2_0462 and PAS_chr2-1_0359 and PAS_chr1-4_0575 and PAS_chr1-4_0371 and PAS_chr4_0535 and PAS_chr4_0355 and PAS_chr3_1188 and PAS_chr4_0142 and PAS_chr1-4_0039 and PAS_chr1-3_0210 and PAS_chr2-2_0169 and PAS_chr2-2_0035 and PAS_chr1-1_0172 and PAS_chr4_0960 and PAS_chr1-3_0117 and PAS_chr1-1_0124 and PAS_chr1-4_0274 and PAS_chr4_0245 and PAS_chr3_0104 and PAS_chr3_0907 and PAS_chr3_0911 and PAS_chr4_0283 and PAS_chr3_1199.
- H+ [extracellular] + Adenine [extracellular] => H+ [cytoplasm] + Adenine [cytoplasm]. adenine transport in via proton symport, encoded by PAS_chr1-3_0153.
- H+ [extracellular] + Adenine [extracellular] => H+ [cytoplasm] + Adenine [cytoplasm]. adenine transport in via proton symport, encoded by PAS_chr4_0514.
- H+ [extracellular] + Adenosine [extracellular] => H+ [cytoplasm] + Adenosine [cytoplasm]. adenosine transport in via proton symport, encoded by PAS_chr2-1_0257.
- Allantoate [extracellular] => Allantoate [cytoplasm]. allantoate irreversible uniport, encoded by PAS_chr1-1_0287.
- H+ [extracellular] + S-Adenosyl-L-methionine [extracellular] => H+ [cytoplasm] + S-Adenosyl-L-methionine [cytoplasm]. S-adenosyl-L-methionine transport in via proton symport, encoded by PAS_chr1-1_0203.
- S-Adenosyl-L-methionine [cytoplasm] => S-Adenosyl-L-methionine [mitochondrion]. S-Adenosyl-L-methionine reversible transport, mitochondrial, encoded by PAS_chr3_0036.
- S-Adenosyl-L-methionine [mitochondrion] => S-Adenosyl-L-methionine [cytoplasm]. S-Adenosyl-L-methionine reversible transport, mitochondrial, encoded by PAS_chr3_0036.
- H2O [cytoplasm] + ATP [cytoplasm] => Phosphate [cytoplasm] + ADP [cytoplasm] + H+ [extracellular]. ATPase, cytosolic, encoded by PAS_chr1-1_0002.
- 3 H+ [cytoplasm] + ADP [Golgi] + Phosphate [Golgi] => ATP [Golgi] + H2O [Golgi] + 2 H+ [Golgi]. ATP synthase, Golgi Apparatus, encoded by PAS_chr3_0704 and PAS_chr4_0990 and PAS_chr1-1_0195 and PAS_chr3_1236 and PAS_chr2-1_0687 and PAS_c131_0021 and PAS_chr3_1040 and PAS_chr1-3_0066 and PAS_chr2-2_0227 and PAS_chr4_0255 and PAS_chr4_0674 and PAS_chr1-1_0309 and PAS_chr2-1_0246.
- ADP [cytoplasm] + ATP [mitochondrion] => ATP [cytoplasm] + ADP [mitochondrion]. ADP/ATP transporter, mitochondrial, encoded by PAS_chr4_0210.
- H+ [extracellular] + Biotin [extracellular] => H+ [cytoplasm] + Biotin [cytoplasm]. Biotin uptake, encoded by PAS_c034_0024.
- H+ [extracellular] + Choline [extracellular] => H+ [cytoplasm] + Choline [cytoplasm]. choline transport via proton symport, encoded by PAS_chr3_0511.
- H+ [extracellular] + Cytosine [extracellular] => H+ [cytoplasm] + Cytosine [cytoplasm]. cytosine transport in via proton symport, encoded by PAS_chr1-3_0153.
- H+ [extracellular] + Cytosine [extracellular] => H+ [cytoplasm] + Cytosine [cytoplasm]. cytosine transport in via proton symport, encoded by PAS_chr4_0514.
- H+ [extracellular] + Cytidine [extracellular] => H+ [cytoplasm] + Cytidine [cytoplasm]. cytidine transport in via proton symport, encoded by PAS_chr2-1_0257.
- H2O [cytoplasm] + ATP [cytoplasm] + Tetradecenoyl-CoA [cytoplasm] => H+ [cytoplasm] + Phosphate [cytoplasm] + ADP [cytoplasm] + Tetradecenoyl-CoA [peroxisome]. fatty acid peroxisomal transport via ABC system, encoded by PAS_chr3_0822.
- H2O [cytoplasm] + ATP [cytoplasm] + Tetradecenoyl-CoA [cytoplasm] => H+ [cytoplasm] + Phosphate [cytoplasm] + ADP [cytoplasm] + Tetradecenoyl-CoA [peroxisome]. fatty acid peroxisomal transport via ABC system, encoded by PAS_chr2-2_0272.
- H2O [cytoplasm] + ATP [cytoplasm] + Hexadecenoyl-CoA [cytoplasm] => H+ [cytoplasm] + Phosphate [cytoplasm] + ADP [cytoplasm] + Hexadecenoyl-CoA [peroxisome]. fatty acyl-CoA peroxisomal transport via ABC system, encoded by PAS_chr3_0822.
- H2O [cytoplasm] + ATP [cytoplasm] + Hexadecenoyl-CoA [cytoplasm] => H+ [cytoplasm] + Phosphate [cytoplasm] + ADP [cytoplasm] + Hexadecenoyl-CoA [peroxisome]. fatty acyl-CoA peroxisomal transport via ABC system, encoded by PAS_chr2-2_0272.
- H+ [extracellular] + D-Fructose [extracellular] => H+ [cytoplasm] + D-Fructose [cytoplasm]. D-fructose transport in via proton symport, encoded by PAS_chr1-4_0570.
- H+ [extracellular] + D-Galactose [extracellular] => H+ [cytoplasm] + D-Galactose [cytoplasm]. D-galactose transport in via proton symport, encoded by PAS_chr1-4_0570.
- H+ [extracellular] + D-Galactose [extracellular] => H+ [cytoplasm] + D-Galactose [cytoplasm]. D-galactose transport in via proton symport, encoded by PAS_chr1-1_0028.
- D-Glucose [extracellular] => D-Glucose [cytoplasm]. glucose transport (uniport), encoded by PAS_chr1-4_0570.
- D-Glucose [extracellular] => D-Glucose [cytoplasm]. glucose transport (uniport), encoded by PAS_chr1-1_0028.
- Reduced glutathione [extracellular] => Reduced glutathione [cytoplasm]. glutathione transport, encoded by PAS_chr4_0005.
- H+ [extracellular] + myo-Inositol [extracellular] => H+ [cytoplasm] + myo-Inositol [cytoplasm]. inositol transport in via proton symport, encoded by PAS_chr2-1_0489.
- H+ [extracellular] + Maltose [extracellular] => H+ [cytoplasm] + Maltose [cytoplasm]. maltose transport in via proton symport, encoded by PAS_chr4_0011.
- H+ [extracellular] + D-Mannose [extracellular] => H+ [cytoplasm] + D-Mannose [cytoplasm]. D-mannose transport in via proton symport, encoded by PAS_chr1-4_0570.
- H+ [extracellular] + S-Methyl-L-methionine [extracellular] => H+ [cytoplasm] + S-Methyl-L-methionine [cytoplasm]. S-methylmethionine permease, encoded by PAS_chr1-1_0203.
- H+ [cytoplasm] + NADH [cytoplasm] + Ubiquinone-6 [mitochondrion] => NAD+ [cytoplasm] + Ubiquinol-6 [mitochondrion]. NADH dehydrogenase, cytosolic/mitochondrial, encoded by PAS_chr1-4_0299.
- H+ [extracellular] + Sodium [cytoplasm] => H+ [cytoplasm] + Sodium [extracellular]. sodium proton antiporter (H:NA is 1:1), encoded by PAS_chr3_0409.
- H+ [cytoplasm] + Sodium [extracellular] => H+ [extracellular] + Sodium [cytoplasm]. sodium proton antiporter (H:NA is 1:1), encoded by PAS_chr3_0409.
- H+ [cytoplasm] + Phosphate [cytoplasm] => H+ [mitochondrion] + Phosphate [mitochondrion]. phosphate transporter, mitochondrial, encoded by PAS_chr1-4_0615.
- H+ [mitochondrion] + Phosphate [mitochondrion] => H+ [cytoplasm] + Phosphate [cytoplasm]. phosphate transporter, mitochondrial, encoded by PAS_chr1-4_0615.
- H+ [extracellular] + Thiamine [extracellular] => H+ [cytoplasm] + Thiamine [cytoplasm]. Thiamine transport in via proton symport, encoded by PAS_chr3_0649.
- H+ [extracellular] + Uracil [extracellular] => H+ [cytoplasm] + Uracil [cytoplasm]. uracil transport in via proton symport, encoded by PAS_chr3_0022.
- H+ [extracellular] + Uridine [extracellular] => H+ [cytoplasm] + Uridine [cytoplasm]. uridine transport in via proton symport, encoded by PAS_chr2-1_0257.
- H+ [extracellular] + Uridine [extracellular] => H+ [cytoplasm] + Uridine [cytoplasm]. uridine transport in via proton symport, encoded by PAS_chr3_0022.
- Ubiquinone-6 [mitochondrion] + (S)-Dihydroorotate [cytoplasm] => Ubiquinol-6 [mitochondrion] + Orotate [cytoplasm]. dihydoorotic acid (ubiquinone-6), irreversible, encoded by PAS_chr2-2_0021.
- Orotate [cytoplasm] <=> Orotate [mitochondrion]. orotate mitochondrial permease, no gene assigned.
- N,N-bisformyl-dityrosine [cytoplasm] => N,N-bisformyl-dityrosine [extracellular]. N,N-bisformyl-dityrosine transport (extracellular), encoded by PAS_chr2-2_0065.
- Ammonium [cytoplasm] => Ammonium [extracellular]. ammonia transport (efflux, cytosol to extracellular), encoded by PAS_chr1-1_0158.
- Sulfite [cytoplasm] => Sulfite [extracellular]. sulfite transport (efflux, cytosol to extracellular), encoded by PAS_chr2-2_0276.
- H+ [cytoplasm] + Spermine [extracellular] => H+ [extracellular] + Spermine [cytoplasm]. spermine transport via proton antiport irreversible, encoded by PAS_chr1-4_0194.
- H+ [cytoplasm] + Spermine [extracellular] => H+ [extracellular] + Spermine [cytoplasm]. spermine transport via proton antiport irreversible, encoded by PAS_chr4_0836.
- H+ [cytoplasm] + Spermine [extracellular] => H+ [extracellular] + Spermine [cytoplasm]. spermine transport via proton antiport irreversible, encoded by PAS_chr1-4_0090.
- GMP [Golgi] + GDP-D-mannose [cytoplasm] => GMP [cytoplasm] + GDP-D-mannose [Golgi]. GDP-mannose antiport, encoded by PAS_chr3_0916.
- UDPgalactose [cytoplasm] => UDPgalactose [Golgi]. UDPgalactose transport (Golgi apparatus), encoded by PAS_chr2-1_0692.
- 2 H+ [cytoplasm] + CTP [cytoplasm] + CMP [mitochondrion] => 2 H+ [mitochondrion] + CMP [cytoplasm] + CTP [mitochondrion]. CTP/CMP antiport, encoded by PAS_chr1-4_0423.
- Thiamine diphosphate [cytoplasm] => Thiamine diphosphate [mitochondrion]. Thiamine diphosphate transport, mitochondria, encoded by PAS_chr3_0756.
- H+ [vacuole] + L-Glutamate [vacuole] => H+ [cytoplasm] + L-Glutamate [cytoplasm]. L-glutamate transport out via proton symport, vacuolar, encoded by PAS_chr2-2_0160.
- H+ [cytoplasm] + L-Glutamate [cytoplasm] => H+ [extracellular] + L-Glutamate [extracellular]. L-glutamate transport via proton symport, reversible, encoded by PAS_chr4_0287.
- H+ [extracellular] + L-Glutamate [extracellular] => H+ [cytoplasm] + L-Glutamate [cytoplasm]. L-glutamate transport via proton symport, reversible, encoded by PAS_chr4_0287.
- H+ [cytoplasm] + L-Glutamate [cytoplasm] => H+ [extracellular] + L-Glutamate [extracellular]. L-glutamate transport via proton symport, reversible, encoded by PAS_chr1-4_0479.
- H+ [extracellular] + L-Glutamate [extracellular] => H+ [cytoplasm] + L-Glutamate [cytoplasm]. L-glutamate transport via proton symport, reversible, encoded by PAS_chr1-4_0479.
- H+ [cytoplasm] + L-Glutamate [cytoplasm] => H+ [extracellular] + L-Glutamate [extracellular]. L-glutamate transport via proton symport, reversible, encoded by PAS_chr1-4_0601.
- H+ [extracellular] + L-Glutamate [extracellular] => H+ [cytoplasm] + L-Glutamate [cytoplasm]. L-glutamate transport via proton symport, reversible, encoded by PAS_chr1-4_0601.
- H+ [cytoplasm] + L-Glutamate [cytoplasm] => H+ [extracellular] + L-Glutamate [extracellular]. L-glutamate transport via proton symport, reversible, encoded by PAS_chr1-1_0030.
- H+ [extracellular] + L-Glutamate [extracellular] => H+ [cytoplasm] + L-Glutamate [cytoplasm]. L-glutamate transport via proton symport, reversible, encoded by PAS_chr1-1_0030.
- H+ [cytoplasm] + L-Glutamate [cytoplasm] => H+ [extracellular] + L-Glutamate [extracellular]. L-glutamate transport via proton symport, reversible, encoded by PAS_chr1-1_0028.
- H+ [extracellular] + L-Glutamate [extracellular] => H+ [cytoplasm] + L-Glutamate [cytoplasm]. L-glutamate transport via proton symport, reversible, encoded by PAS_chr1-1_0028.
- L-Glutamate [cytoplasm] => L-Glutamate [mitochondrion]. Glutamate transport (uniporter), mitochondrial, encoded by PAS_chr3_0434.
- L-Glutamate [cytoplasm] + L-Aspartate [mitochondrion] => L-Glutamate [mitochondrion] + L-Aspartate [cytoplasm]. Aspartate-glutamate transporter, encoded by PAS_chr3_0434.
- H+ [cytoplasm] + L-Aspartate [cytoplasm] => L-Aspartate [extracellular] + H+ [extracellular]. L-aspartate reversible transport via proton symport, encoded by PAS_chr4_0287.
- L-Aspartate [extracellular] + H+ [extracellular] => H+ [cytoplasm] + L-Aspartate [cytoplasm]. L-aspartate reversible transport via proton symport, encoded by PAS_chr4_0287.
- H+ [cytoplasm] + L-Aspartate [cytoplasm] => L-Aspartate [extracellular] + H+ [extracellular]. L-aspartate reversible transport via proton symport, encoded by PAS_chr1-4_0601.
- L-Aspartate [extracellular] + H+ [extracellular] => H+ [cytoplasm] + L-Aspartate [cytoplasm]. L-aspartate reversible transport via proton symport, encoded by PAS_chr1-4_0601.
- H+ [cytoplasm] + L-Aspartate [cytoplasm] => L-Aspartate [extracellular] + H+ [extracellular]. L-aspartate reversible transport via proton symport, encoded by PAS_chr1-1_0030.
- L-Aspartate [extracellular] + H+ [extracellular] => H+ [cytoplasm] + L-Aspartate [cytoplasm]. L-aspartate reversible transport via proton symport, encoded by PAS_chr1-1_0030.
- H+ [cytoplasm] + L-Aspartate [cytoplasm] => L-Aspartate [extracellular] + H+ [extracellular]. L-aspartate reversible transport via proton symport, encoded by PAS_chr2-1_0649.
- L-Aspartate [extracellular] + H+ [extracellular] => H+ [cytoplasm] + L-Aspartate [cytoplasm]. L-aspartate reversible transport via proton symport, encoded by PAS_chr2-1_0649.
- L-Glutamate [cytoplasm] + L-Aspartate [mitochondrion] => L-Glutamate [mitochondrion] + L-Aspartate [cytoplasm]. Aspartate-glutamate transporter, encoded by PAS_chr4_0592.
- H2O [vacuole] + ATP [vacuole] + taurocholic acid [cytoplasm] => Phosphate [vacuole] + H+ [vacuole] + ADP [vacuole] + taurocholic acid [vacuole]. Taurcholate via ABC system (vacuolar), encoded by PAS_chr1-1_0220.
- UDP-glucose [cytoplasm] + Dolichyl phosphate [cytoplasm] => UDP [cytoplasm] + Dolichyl beta-D-glucosyl phosphate [endoplasmic reticulum]. UDPglucose:dolichyl-phosphate beta-D-glucosyltransferase, encoded by PAS_chr3_0552.
- NAD+ [cytoplasm] => NAD+ [mitochondrion]. Mitochondrial NAD+ transporter, involved in the transport of NAD+ into the mitochondria, encoded by PAS_chr2-1_0419.
- NAD+ [mitochondrion] => NAD+ [cytoplasm]. Mitochondrial NAD+ transporter, involved in the transport of NAD+ into the mitochondria, encoded by PAS_chr2-1_0419.
- NAD+ [cytoplasm] => NAD+ [mitochondrion]. Mitochondrial NAD+ transporter, involved in the transport of NAD+ into the mitochondria, encoded by PAS_chr3_0099.
- NAD+ [mitochondrion] => NAD+ [cytoplasm]. Mitochondrial NAD+ transporter, involved in the transport of NAD+ into the mitochondria, encoded by PAS_chr3_0099.
- H2O [cytoplasm] + ATP [cytoplasm] + (9Z,12Z,15Z)-Octadecatrienoyl-CoA [cytoplasm] => H+ [cytoplasm] + Phosphate [cytoplasm] + ADP [cytoplasm] + (9Z,12Z,15Z)-Octadecatrienoyl-CoA [peroxisome]. peroxisomal transport of (9Z,12Z,15Z)-Octadecatrienoyl-CoA, encoded by PAS_chr3_0822.
- H2O [cytoplasm] + ATP [cytoplasm] + (9Z,12Z,15Z)-Octadecatrienoyl-CoA [cytoplasm] => H+ [cytoplasm] + Phosphate [cytoplasm] + ADP [cytoplasm] + (9Z,12Z,15Z)-Octadecatrienoyl-CoA [peroxisome]. peroxisomal transport of (9Z,12Z,15Z)-Octadecatrienoyl-CoA, encoded by PAS_chr2-2_0272.
- H2O [cytoplasm] + ATP [cytoplasm] + Tetracosanoyl-CoA [cytoplasm] => H+ [cytoplasm] + Phosphate [cytoplasm] + ADP [cytoplasm] + Tetracosanoyl-CoA [peroxisome]. peroxisomal transport of tetracosanoyl-CoA, encoded by PAS_chr3_0822.
- H2O [cytoplasm] + ATP [cytoplasm] + Tetracosanoyl-CoA [cytoplasm] => H+ [cytoplasm] + Phosphate [cytoplasm] + ADP [cytoplasm] + Tetracosanoyl-CoA [peroxisome]. peroxisomal transport of tetracosanoyl-CoA, encoded by PAS_chr2-2_0272.
- H2O [cytoplasm] + ATP [cytoplasm] + Hexacosanoyl-CoA [cytoplasm] => H+ [cytoplasm] + Phosphate [cytoplasm] + ADP [cytoplasm] + Hexacosanoyl-CoA [peroxisome]. peroxisomal transport of hexacosanoyl-CoA, encoded by PAS_chr3_0822.
- H2O [cytoplasm] + ATP [cytoplasm] + Hexacosanoyl-CoA [cytoplasm] => H+ [cytoplasm] + Phosphate [cytoplasm] + ADP [cytoplasm] + Hexacosanoyl-CoA [peroxisome]. peroxisomal transport of hexacosanoyl-CoA, encoded by PAS_chr2-2_0272.
- H+ [cytoplasm] + Phosphate [cytoplasm] => Phosphate [vacuole] + H+ [vacuole]. Inorganic phosphate exchange, diffusion, encoded by PAS_chr3_0495.
- Phosphate [vacuole] + H+ [vacuole] => H+ [cytoplasm] + Phosphate [cytoplasm]. Inorganic phosphate exchange, diffusion, encoded by PAS_chr3_0495.
- H2O [cytoplasm] + ATP [cytoplasm] + Octadecynoyl-CoA [cytoplasm] => H+ [cytoplasm] + Phosphate [cytoplasm] + ADP [cytoplasm] + Octadecynoyl-CoA [peroxisome]. fatty acyl-CoA peroxisomal transport via ABC system, encoded by PAS_chr3_0822.
- H2O [cytoplasm] + ATP [cytoplasm] + Octadecynoyl-CoA [cytoplasm] => H+ [cytoplasm] + Phosphate [cytoplasm] + ADP [cytoplasm] + Octadecynoyl-CoA [peroxisome]. fatty acyl-CoA peroxisomal transport via ABC system, encoded by PAS_chr2-2_0272.
- Allantoin [extracellular] => Allantoin [cytoplasm]. allantoin irreversible uniport, encoded by PAS_chr1-1_0287.
- Allantoin [extracellular] => Allantoin [cytoplasm]. allantoin irreversible uniport, encoded by PAS_chr1-1_0354.
- Allantoin [extracellular] => Allantoin [cytoplasm]. allantoin irreversible uniport, encoded by PAS_chr3_0022.
- ATP [cytoplasm] + AMP [peroxisome] + H+ [peroxisome] => H+ [cytoplasm] + AMP [cytoplasm] + ATP [peroxisome]. AMP/ATP transporter, peroxisomal, encoded by PAS_chr4_0347.
- ATP [cytoplasm] + AMP [peroxisome] + H+ [peroxisome] => H+ [cytoplasm] + AMP [cytoplasm] + ATP [peroxisome]. AMP/ATP transporter, peroxisomal, encoded by PAS_chr4_0122.
- Phosphate [mitochondrion] + ADP [mitochondrion] + 4 H+ [mitochondrial membrane] => H2O [mitochondrion] + 3 H+ [mitochondrion] + ATP [mitochondrion]. ATP synthase, mitochondrial, encoded by PAS_chr3_0576 and PAS_chr3_0460 and PAS_chr1-4_0465 and PAS_chr3_0819 and PAS_chr2-2_0165 and PAS_chr1-1_0315 and PAS_chr1-1_0191 and PAS_chr1-4_0445 and PAS_chr2-1_0751 and PAS_chr3_0059 and PAS_chr4_0892 and PAS_chr2-2_0119 and PAS_chr1-1_0484 and PAS_chr1-4_0445 and PAS_chr2-1_0612.
- 3 H+ [cytoplasm] + Phosphate [vacuole] + ADP [vacuole] => H2O [vacuole] + 2 H+ [vacuole] + ATP [vacuole]. ATP synthase, vacuole, encoded by PAS_chr3_1093 and PAS_chr3_0704 and PAS_chr4_0990 and PAS_chr1-1_0195 and PAS_chr3_1236 and PAS_c131_0021 and PAS_chr2-1_0687 and PAS_chr3_1040 and PAS_chr2-2_0227 and PAS_chr4_0255 and PAS_chr1-1_0309 and PAS_chr4_0674 and PAS_chr2-1_0246 and PAS_chr1-3_0066.